Glycerophospholipid metabolism in Helicobacter pylori F32
Subsystem of AGORA2 Helicobacter pylori F32, a genome-scale metabolic model of Helicobacter pylori F32, version 2.01. It holds 143 reactions and 32 genes.
Reactions are grouped by the subsystem they have in other AGORA2 strains.

reaction | equation | compartment | EC | gene rule | PMID
S-adenosylhomocysteine nucleosidase | S-Adenosyl-L-homocysteine + H2O -> Adenine + S-Ribosyl-L-homocysteine | cytoplasm | 3.2.2.9 | - | -
14-methyl-hexa-decanoyl-ACP[acyl-carrier-protein] transferase | 14-methyl-hexa-decanoyl-ACP + CoA <-> acyl carrier protein + fa12coa,Anteiso-C17:0 CoA Anteisoheptadecanoyl-CoA | cytoplasm | 2.3.1.180 | HPF32_RS00525 or WP_001200480.1 | -
2-methylbutanoyl-CoA[acyl-carrier-protein] transferase | 2-methylbutanoyl-CoA(4-) + acyl carrier protein <-> 2-methylbutanoyl-ACP,2-methylbutyryl-ACP + CoA | cytoplasm | 2.3.1.180 | WP_001200480.1 or HPF32_RS00525 | -
12-methyl-tetra-decanoyl-ACP[acyl-carrier-protein] transferase | 12-methyl-tetra-decanoyl-ACP + CoA <-> acyl carrier protein + fa4coa,Anteiso-C15:0 CoA Anteisopentadecanoyl-CoA | cytoplasm | 2.3.1.180 | HPF32_RS00525 or WP_001200480.1 | -
2-methylpropionyl-CoA[acyl-carrier-protein] transferase | acyl carrier protein + isobutyryl-CoA(4-) <-> 2-methylpropionyl-ACP,isobutyryl-ACP + CoA | cytoplasm | 2.3.1.180 | WP_001200480.1 or HPF32_RS00525 | -
14-methyl-pentadecanoyl-ACP[acyl-carrier-protein] transferase | 14-methyl-pentadecanoyl-ACP + CoA <-> acyl carrier protein + fa6coa,Iso-C16:0 CoA Isohexadecanoyl-CoA | cytoplasm | 2.3.1.180 | HPF32_RS00525 or WP_001200480.1 | -
15-methyl-hexa-decanoyl-ACP[acyl-carrier-protein] transferase | 15-methyl-hexa-decanoyl-ACP + CoA <-> acyl carrier protein + fa11coa, Iso-C17:0 CoA Isoheptadecanoyl-CoA | cytoplasm | 2.3.1.180 | HPF32_RS00525 or WP_001200480.1 | -
13-methyl-tetra-decanoyl-ACP[acyl-carrier-protein] transferase | 13-methyl-tetra-decanoyl-ACP + CoA <-> acyl carrier protein + fa3coa,Iso-C15:0 CoA Isopentadecanoyl-CoA | cytoplasm | 2.3.1.180 | HPF32_RS00525 or WP_001200480.1 | -
12-methyl-tridecanoyl-ACP[acyl-carrier-protein] transferase | 12-methyl-tridecanoyl-ACP + CoA <-> acyl carrier protein + fa1coa,Iso-C14:0 CoA Isotetradecanoyl-CoA | cytoplasm | 2.3.1.180 | HPF32_RS00525 or WP_001200480.1 | -
3-methylbutanoyl-CoA[acyl-carrier-protein] transferase | acyl carrier protein + Isovaleryl-CoA <-> 3-methylbutanoyl-ACP,isovaleryl-ACP + CoA | cytoplasm | 2.3.1.180 | WP_001200480.1 or HPF32_RS00525 | -
Malonyl CoAacyl carrier protein S malonyltransferase | acyl carrier protein + Malonyl-CoA -> CoA + Malonyl-[acyl-carrier protein] | cytoplasm | - | WP_001200480.1 or HPF32_RS00525 | -
hexadecanoyl-ACP[acyl-carrier-protein] transferase | CoA + Palmitoyl-ACP (n-C16:0ACP) <-> acyl carrier protein + Palmitoyl-CoA (n-C16:0CoA) | cytoplasm | 2.3.1.180 | HPF32_RS00525 or WP_001200480.1 | -
stearyl-ACP[acyl-carrier-protein] transferase | CoA + Octadecanoyl-ACP (n-C18:0ACP) <-> acyl carrier protein + Stearoyl-CoA (n-C18:0CoA) | cytoplasm | 2.3.1.180 | WP_001200480.1 or HPF32_RS00525 | -
tetradecanoyl-ACP[acyl-carrier-protein] transferase | CoA + Myristoyl-ACP (n-C14:0ACP) <-> acyl carrier protein + Tetradecanoyl-CoA (n-C14:0CoA) | cytoplasm | 2.3.1.180 | WP_001200480.1 or HPF32_RS00525 | -
myristoyl-1-acylglycerol-3-phosphate O-acyltransferase | 1-tetradecanoyl-sn-glycerol 3-phosphate + Tetradecanoyl-CoA (n-C14:0CoA) -> CoA + 1,2-ditetradecanoyl-sn-glycerol 3-phosphate | cytoplasm | 2.3.1.51 | WP_000841224.1 or HPF32_RS00290 | -
CDP-diacylglycerol synthetase (n-C14:0) | CTP + H+ + 1,2-ditetradecanoyl-sn-glycerol 3-phosphate -> CDP-1,2-ditetradecanoylglycerol + Diphosphate | cytoplasm | 2.7.7.41 | WP_000656932.1 or HPF32_RS06685 or HPF32_RS01140 | -
CDP-Diacylglycerol pyrophostatase (n-C14:0) | CDP-1,2-ditetradecanoylglycerol + H2O -> CMP + 2 H+ + 1,2-ditetradecanoyl-sn-glycerol 3-phosphate | cytoplasm | 3.6.1.26 | HPF32_RS04285 | -
Phosphatidylglycerol synthase (n-C14:0) | CDP-1,2-ditetradecanoylglycerol + Glycerol 3-phosphate -> CMP + H+ + Phosphatidylglycerophosphate (ditetradecanoyl, n-C14:0) | cytoplasm | 2.7.8.5 | HPF32_RS04490 or WP_014535430.1 | -
phosphatidylglycerol phosphate phosphatase (n-C14:0) | H2O + Phosphatidylglycerophosphate (ditetradecanoyl, n-C14:0) -> Phosphatidylglycerol (ditetradecanoyl, n-C14:0) + phosphate | cytoplasm | 3.1.3.27 | HPF32_RS03625 or WP_001032163.1 | -
Phosphatidylserine syntase (n-C14:0) | CDP-1,2-ditetradecanoylglycerol + L-serine -> CMP + H+ + phosphatidylserine (ditetradecanoyl, n-C14:0) | cytoplasm | 2.7.8.8 | WP_001122213.1 or HPF32_RS04765 | -
Phosphatidylserine decarboxylase (n-C14:0) | H+ + phosphatidylserine (ditetradecanoyl, n-C14:0) -> CO2 + phosphatidylethanolamine (ditetradecanoyl, n-C14:0) | cytoplasm | 4.1.1.65 | WP_000226144.1 | -
stearoyl-1-acylglycerol-3-phosphate O-acyltransferase | 1-octadecanoyl-sn-glycerol 3-phosphate + Stearoyl-CoA (n-C18:0CoA) -> CoA + 1,2-dioctadecanoyl-sn-glycerol 3-phosphate | cytoplasm | 2.3.1.51 | HPF32_RS00290 or WP_000841224.1 | -
CDP-diacylglycerol synthetase (n-C18:0) | CTP + H+ + 1,2-dioctadecanoyl-sn-glycerol 3-phosphate -> CDP-1,2-dioctadecanoylglycerol + Diphosphate | cytoplasm | 2.7.7.41 | HPF32_RS01140 or HPF32_RS06685 or WP_000656932.1 | -
CDP-Diacylglycerol pyrophostatase (n-C18:0) | CDP-1,2-dioctadecanoylglycerol + H2O -> CMP + 2 H+ + 1,2-dioctadecanoyl-sn-glycerol 3-phosphate | cytoplasm | 3.6.1.26 | HPF32_RS04285 | -
Phosphatidylglycerol synthase (n-C18:0) | CDP-1,2-dioctadecanoylglycerol + Glycerol 3-phosphate -> CMP + H+ + Phosphatidylglycerophosphate (dioctadecanoyl, n-C18:0) | cytoplasm | 2.7.8.5 | WP_014535430.1 or HPF32_RS04490 | -
phosphatidylglycerol phosphate phosphatase (n-C18:0) | H2O + Phosphatidylglycerophosphate (dioctadecanoyl, n-C18:0) -> Phosphatidylglycerol (dioctadecanoyl, n-C18:0) + phosphate | cytoplasm | 3.1.3.27 | HPF32_RS03625 or WP_001032163.1 | -
stearoyl-cardiolipin synthase | 2 Phosphatidylglycerol (dioctadecanoyl, n-C18:0) <-> cardiolipin (tetraoctadecanoyl, n-C18:0) + Glycerol | cytoplasm | 2.7.8.- | - | -
anteisoheptadecanoyl-cardiolipin synthase | 2 Phosphatidylglycerol (14-methyl-hexadecanoyl, anteiso-C17) <-> cardiolipin (14-methyl-hexadecanoyl, anteiso-C17) + Glycerol | cytoplasm | 2.7.8.- | - | -
isoheptadecanoyl-cardiolipin synthase | 2 Phosphatidylglycerol (15-methyl-hexadecanoyl, iso-C17) <-> cardiolipin (15-methyl-hexadecanoyl, iso-C17) + Glycerol | cytoplasm | 2.7.8.- | - | -
Glycerol Kinase | ATP + Glycerol -> ADP + Glycerol 3-phosphate + H+ | cytoplasm | 2.7.1.30 | - | -
glycerol-3-phosphate acyltransferase (C12:0) | Dodecanoyl-ACP (n-C12:0ACP) + Glycerol 3-phosphate -> 1-acyl-sn-glycerol 3-phosphate(2-) + acyl carrier protein | cytoplasm | 2.3.1.15 | WP_001868497.1 or (HPF32_RS01070 and HPF32_RS07220) | -
1-tetradecanoyl-sn-glycerol 3-phosphate O-acyltransferase (n-C12:0) | 1-acyl-sn-glycerol 3-phosphate(2-) + Dodecanoyl-ACP (n-C12:0ACP) -> acyl carrier protein + 1,2-didodecanoyl-sn-glycerol 3-phosphate | cytoplasm | 2.3.1.51 | WP_000841224.1 or HPF32_RS00290 | -
CDP-diacylglycerol synthetase (n-C12:0) | CTP + H+ + 1,2-didodecanoyl-sn-glycerol 3-phosphate -> CDP-1,2-didodecanoylglycerol + Diphosphate | cytoplasm | 2.7.7.41 | HPF32_RS01140 or WP_000656932.1 or HPF32_RS06685 | -
CDP-Diacylglycerol pyrophostatase (n-C12:0) | CDP-1,2-didodecanoylglycerol + H2O -> CMP + 2 H+ + 1,2-didodecanoyl-sn-glycerol 3-phosphate | cytoplasm | 3.6.1.26 | HPF32_RS04285 | -
Phosphatidylglycerol synthase (n-C12:0) | CDP-1,2-didodecanoylglycerol + Glycerol 3-phosphate -> CMP + H+ + Phosphatidylglycerophosphate (didodecanoyl, n-C12:0) | cytoplasm | 2.7.8.5 | WP_014535430.1 or HPF32_RS04490 | -
phosphatidylglycerol phosphate phosphatase (n-C14:0) | H2O + Phosphatidylglycerophosphate (didodecanoyl, n-C12:0) -> Phosphatidylglycerol (didodecanoyl, n-C12:0) + phosphate | cytoplasm | 3.1.3.27 | WP_001032163.1 or HPF32_RS03625 | -
Phosphatidylserine syntase (n-C12:0) | CDP-1,2-didodecanoylglycerol + L-serine -> CMP + H+ + phosphatidylserine (didodecanoyl, n-C12:0) | cytoplasm | 2.7.8.8 | HPF32_RS04765 or WP_001122213.1 | -
Phosphatidylserine decarboxylase (n-C12:0) | H+ + phosphatidylserine (didodecanoyl, n-C12:0) -> CO2 + phosphatidylethanolamine (didodecanoyl, n-C12:0) | cytoplasm | 4.1.1.65 | WP_000226144.1 | -
glycerol-3-phosphate acyltransferase (C14:0) | Glycerol 3-phosphate + Myristoyl-ACP (n-C14:0ACP) -> 1-tetradecanoyl-sn-glycerol 3-phosphate + acyl carrier protein | cytoplasm | 2.3.1.15 | WP_001868497.1 or (HPF32_RS07220 and HPF32_RS01070) | -
1-tetradecanoyl-sn-glycerol 3-phosphate O-acyltransferase (n-C14:0) | 1-tetradecanoyl-sn-glycerol 3-phosphate + Myristoyl-ACP (n-C14:0ACP) -> acyl carrier protein + 1,2-ditetradecanoyl-sn-glycerol 3-phosphate | cytoplasm | 2.3.1.51 | HPF32_RS00290 or WP_000841224.1 | -
glycerol-3-phosphate acyltransferase (C14:1) | Glycerol 3-phosphate + cis-tetradec-7-enoyl-[acyl-carrier protein] (n-C14:1) -> 1-tetradec-7-enoyl-sn-glycerol 3-phosphate + acyl carrier protein | cytoplasm | 2.3.1.15 | WP_001868497.1 or (HPF32_RS07220 and HPF32_RS01070) | -
1-tetradec-7-enoyl-sn-glycerol 3-phosphate O-acyltransferase (n-C14:1) | 1-tetradec-7-enoyl-sn-glycerol 3-phosphate + cis-tetradec-7-enoyl-[acyl-carrier protein] (n-C14:1) -> acyl carrier protein + 1,2-ditetradec-7-enoyl-sn-glycerol 3-phosphate | cytoplasm | 2.3.1.51 | WP_000841224.1 or HPF32_RS00290 | -
CDP-diacylglycerol synthetase (n-C14:1) | CTP + H+ + 1,2-ditetradec-7-enoyl-sn-glycerol 3-phosphate -> CDP-1,2-ditetradec-7-enoylglycerol + Diphosphate | cytoplasm | 2.7.7.41 | WP_000656932.1 or HPF32_RS06685 or HPF32_RS01140 | -
CDP-Diacylglycerol pyrophostatase (n-C14:1) | CDP-1,2-ditetradec-7-enoylglycerol + H2O -> CMP + 2 H+ + 1,2-ditetradec-7-enoyl-sn-glycerol 3-phosphate | cytoplasm | 3.6.1.26 | HPF32_RS04285 | -
Phosphatidylglycerol synthase (n-C14:1) | CDP-1,2-ditetradec-7-enoylglycerol + Glycerol 3-phosphate -> CMP + H+ + Phosphatidylglycerophosphate (ditetradec-7-enoyl, n-C14:1) | cytoplasm | 2.7.8.5 | HPF32_RS04490 or WP_014535430.1 | -
phosphatidylglycerol phosphate phosphatase (n-C14:1) | H2O + Phosphatidylglycerophosphate (ditetradec-7-enoyl, n-C14:1) -> Phosphatidylglycerol (ditetradec-7-enoyl, n-C14:1) + phosphate | cytoplasm | 3.1.3.27 | HPF32_RS03625 or WP_001032163.1 | -
Phosphatidylserine syntase (n-C14:1) | CDP-1,2-ditetradec-7-enoylglycerol + L-serine -> CMP + H+ + phosphatidylserine (ditetradec-7-enoyl, n-C14:1) | cytoplasm | 2.7.8.8 | HPF32_RS04765 or WP_001122213.1 | -
Phosphatidylserine decarboxylase (n-C14:1) | H+ + phosphatidylserine (ditetradec-7-enoyl, n-C14:1) -> CO2 + phosphatidylethanolamine (ditetradec-7-enoyl, n-C14:1) | cytoplasm | 4.1.1.65 | WP_000226144.1 | -
glycerol-3-phosphate acyltransferase (C16:0) | Glycerol 3-phosphate + Palmitoyl-ACP (n-C16:0ACP) -> 1-hexadecanoyl-sn-glycerol 3-phosphate + acyl carrier protein | cytoplasm | 2.3.1.15 | WP_001868497.1 or (HPF32_RS01070 and HPF32_RS07220) | -
palmitoyl-1-acylglycerol-3-phosphate O-acyltransferase | 1-hexadecanoyl-sn-glycerol 3-phosphate + Palmitoyl-CoA (n-C16:0CoA) -> CoA + 1,2-dihexadecanoyl-sn-glycerol 3-phosphate | cytoplasm | 2.3.1.51 | HPF32_RS00290 or WP_000841224.1 | -
CDP-diacylglycerol synthetase (n-C16:0) | CTP + H+ + 1,2-dihexadecanoyl-sn-glycerol 3-phosphate -> CDP-1,2-dihexadecanoylglycerol + Diphosphate | cytoplasm | 2.7.7.41 | HPF32_RS01140 or HPF32_RS06685 or WP_000656932.1 | -
CDP-Diacylglycerol pyrophostatase (n-C16:0) | CDP-1,2-dihexadecanoylglycerol + H2O -> CMP + 2 H+ + 1,2-dihexadecanoyl-sn-glycerol 3-phosphate | cytoplasm | 3.6.1.26 | HPF32_RS04285 | -
Phosphatidylglycerol synthase (n-C16:0) | CDP-1,2-dihexadecanoylglycerol + Glycerol 3-phosphate -> CMP + H+ + Phosphatidylglycerophosphate (dihexadecanoyl, n-C16:0) | cytoplasm | 2.7.8.5 | WP_014535430.1 or HPF32_RS04490 | -
phosphatidylglycerol phosphate phosphatase (n-C16:0) | H2O + Phosphatidylglycerophosphate (dihexadecanoyl, n-C16:0) -> Phosphatidylglycerol (dihexadecanoyl, n-C16:0) + phosphate | cytoplasm | 3.1.3.27 | HPF32_RS03625 or WP_001032163.1 | -
Phosphatidylserine syntase (n-C16:0) | CDP-1,2-dihexadecanoylglycerol + L-serine -> CMP + H+ + phosphatidylserine (dihexadecanoyl, n-C16:0) | cytoplasm | 2.7.8.8 | HPF32_RS04765 or WP_001122213.1 | -
Phosphatidylserine decarboxylase (n-C16:0) | H+ + phosphatidylserine (dihexadecanoyl, n-C16:0) -> CO2 + phosphatidylethanolamine (dihexadecanoyl, n-C16:0) | cytoplasm | 4.1.1.65 | WP_000226144.1 | -
1-hexadecanoyl-sn-glycerol 3-phosphate O-acyltransferase (n-C16:0) | 1-hexadecanoyl-sn-glycerol 3-phosphate + Palmitoyl-ACP (n-C16:0ACP) -> acyl carrier protein + 1,2-dihexadecanoyl-sn-glycerol 3-phosphate | cytoplasm | 2.3.1.51 | HPF32_RS00290 or WP_000841224.1 | -
glycerol-3-phosphate acyltransferase (C16:1) | Glycerol 3-phosphate + cis-hexadec-9-enoyl-[acyl-carrier protein] (n-C16:1) -> 1-hexadec-9-enoyl-sn-glycerol 3-phosphate + acyl carrier protein | cytoplasm | 2.3.1.15 | WP_001868497.1 or (HPF32_RS01070 and HPF32_RS07220) | -
1-hexadec-7-enoyl-sn-glycerol 3-phosphate O-acyltransferase (n-C16:1) | 1-hexadec-9-enoyl-sn-glycerol 3-phosphate + cis-hexadec-9-enoyl-[acyl-carrier protein] (n-C16:1) -> acyl carrier protein + 1,2-dihexadec-9-enoyl-sn-glycerol 3-phosphate | cytoplasm | 2.3.1.51 | HPF32_RS00290 or WP_000841224.1 | -
CDP-diacylglycerol synthetase (n-C16:1) | CTP + H+ + 1,2-dihexadec-9-enoyl-sn-glycerol 3-phosphate -> CDP-1,2-dihexadec-9-enoylglycerol + Diphosphate | cytoplasm | 2.7.7.41 | HPF32_RS01140 or WP_000656932.1 or HPF32_RS06685 | -
CDP-Diacylglycerol pyrophostatase (n-C16:1) | CDP-1,2-dihexadec-9-enoylglycerol + H2O -> CMP + 2 H+ + 1,2-dihexadec-9-enoyl-sn-glycerol 3-phosphate | cytoplasm | 3.6.1.26 | HPF32_RS04285 | -
Phosphatidylglycerol synthase (n-C16:1) | CDP-1,2-dihexadec-9-enoylglycerol + Glycerol 3-phosphate -> CMP + H+ + Phosphatidylglycerophosphate (dihexadec-9-enoyl, n-C16:1) | cytoplasm | 2.7.8.5 | HPF32_RS04490 or WP_014535430.1 | -
phosphatidylglycerol phosphate phosphatase (n-C16:1) | H2O + Phosphatidylglycerophosphate (dihexadec-9-enoyl, n-C16:1) -> Phosphatidylglycerol (dihexadec-9-enoyl, n-C16:1) + phosphate | cytoplasm | 3.1.3.27 | WP_001032163.1 or HPF32_RS03625 | -
Phosphatidylserine syntase (n-C16:1) | CDP-1,2-dihexadec-9-enoylglycerol + L-serine -> CMP + H+ + phosphatidylserine (dihexadec-9-enoyl, n-C16:1) | cytoplasm | 2.7.8.8 | HPF32_RS04765 or WP_001122213.1 | -
Phosphatidylserine decarboxylase (n-C16:1) | H+ + phosphatidylserine (dihexadec-9-enoyl, n-C16:1) -> CO2 + phosphatidylethanolamine (dihexadec-9enoyl, n-C16:1) | cytoplasm | 4.1.1.65 | WP_000226144.1 | -
glycerol-3-phosphate acyltransferase (C18:0) | Glycerol 3-phosphate + Octadecanoyl-ACP (n-C18:0ACP) -> 1-octadecanoyl-sn-glycerol 3-phosphate + acyl carrier protein | cytoplasm | 2.3.1.15 | WP_001868497.1 or (HPF32_RS07220 and HPF32_RS01070) | -
1-octadecanoyl-sn-glycerol 3-phosphate O-acyltransferase (n-C18:0) | 1-octadecanoyl-sn-glycerol 3-phosphate + Octadecanoyl-ACP (n-C18:0ACP) -> acyl carrier protein + 1,2-dioctadecanoyl-sn-glycerol 3-phosphate | cytoplasm | 2.3.1.51 | WP_000841224.1 or HPF32_RS00290 | -
glycerol-3-phosphate acyltransferase (C18:1) | Glycerol 3-phosphate + cis-octadec-11-enoyl-[acyl-carrier protein] (n-C18:1) -> 1-octadec-11-enoyl-sn-glycerol 3-phosphate + acyl carrier protein | cytoplasm | 2.3.1.15 | WP_001868497.1 or (HPF32_RS01070 and HPF32_RS07220) | -
1-octadec-7-enoyl-sn-glycerol 3-phosphate O-acyltransferase (n-C18:1) | 1-octadec-11-enoyl-sn-glycerol 3-phosphate + cis-octadec-11-enoyl-[acyl-carrier protein] (n-C18:1) -> acyl carrier protein + 1,2-dioctadec-11-enoyl-sn-glycerol 3-phosphate | cytoplasm | 2.3.1.51 | WP_000841224.1 or HPF32_RS00290 | -
CDP-diacylglycerol synthetase (n-C18:1) | CTP + H+ + 1,2-dioctadec-11-enoyl-sn-glycerol 3-phosphate -> CDP-1,2-dioctadec-11-enoylglycerol + Diphosphate | cytoplasm | 2.7.7.41 | HPF32_RS01140 or WP_000656932.1 or HPF32_RS06685 | -
CDP-Diacylglycerol pyrophostatase (n-C18:1) | CDP-1,2-dioctadec-11-enoylglycerol + H2O -> CMP + 2 H+ + 1,2-dioctadec-11-enoyl-sn-glycerol 3-phosphate | cytoplasm | 3.6.1.26 | HPF32_RS04285 | -
Phosphatidylglycerol synthase (n-C18:1) | CDP-1,2-dioctadec-11-enoylglycerol + Glycerol 3-phosphate -> CMP + H+ + Phosphatidylglycerophosphate (dioctadec-11-enoyl, n-C18:1) | cytoplasm | 2.7.8.5 | HPF32_RS04490 or WP_014535430.1 | -
phosphatidylglycerol phosphate phosphatase (n-C18:1) | H2O + Phosphatidylglycerophosphate (dioctadec-11-enoyl, n-C18:1) -> Phosphatidylglycerol (dioctadec-11-enoyl, n-C18:1) + phosphate | cytoplasm | 3.1.3.27 | HPF32_RS03625 or WP_001032163.1 | -
Phosphatidylserine syntase (n-C18:1) | CDP-1,2-dioctadec-11-enoylglycerol + L-serine -> CMP + H+ + phosphatidylserine (dioctadec-11-enoyl, n-C18:1) | cytoplasm | 2.7.8.8 | WP_001122213.1 or HPF32_RS04765 | -
Phosphatidylserine decarboxylase (n-C18:1) | H+ + phosphatidylserine (dioctadec-11-enoyl, n-C18:1) -> CO2 + phosphatidylethanolamine (dioctadec-11-enoyl, n-C18:1) | cytoplasm | 4.1.1.65 | WP_000226144.1 | -
anteisopentadecanoyl-glycerol-3-phosphate O-acyltransferase | fa4coa,Anteiso-C15:0 CoA Anteisopentadecanoyl-CoA + Glycerol 3-phosphate + H+ -> 1-anteisopentadecanoyl-sn-glycerol 3-phosphate (12-methyl-tetradecanoyl, anteiso-C15) + CoA | cytoplasm | 2.3.1.15 | WP_001868497.1 or (HPF32_RS07220 and HPF32_RS01070) | -
anteisopentadecanoyl-1-acylglycerol-3-phosphate O-acyltransferase | 1-anteisopentadecanoyl-sn-glycerol 3-phosphate (12-methyl-tetradecanoyl, anteiso-C15) + fa4coa,Anteiso-C15:0 CoA Anteisopentadecanoyl-CoA -> CoA + H+ + 1,2-dianteisopentadecanoyl-sn-glycerol 3-phosphate (12-methyl-tetradecanoyl, anteiso-C15) | cytoplasm | 2.3.1.51 | HPF32_RS00290 or WP_000841224.1 | -
anteisopentadecanoyl-phosphatidate cytidylyltransferase | CTP + H+ + 1,2-dianteisopentadecanoyl-sn-glycerol 3-phosphate (12-methyl-tetradecanoyl, anteiso-C15) -> CDP-1,2-dianteisopentadecanoylglycerol (12-methyl-tetradecanoyl, anteiso-C15) + Diphosphate | cytoplasm | 2.7.7.41 | HPF32_RS01140 or WP_000656932.1 or HPF32_RS06685 | -
anteisopentadecanoyl-CDPdiacylglycerolsn-glycerol-3-phosphate 3-phosphatidyltransferase | CDP-1,2-dianteisopentadecanoylglycerol (12-methyl-tetradecanoyl, anteiso-C15) + Glycerol 3-phosphate -> CMP + H+ + Phosphatidylglycerophosphate (12-methyl-tetradecanoyl, anteiso-C15) | cytoplasm | 2.7.8.5 | WP_014535430.1 or HPF32_RS04490 | -
anteisopentadecanoyl-Phosphatidylglycerophosphate phosphohydrolase | H2O + Phosphatidylglycerophosphate (12-methyl-tetradecanoyl, anteiso-C15) -> Phosphatidylglycerol (12-methyl-tetradecanoyl, anteiso-C15) + phosphate | cytoplasm | 3.1.3.27 | HPF32_RS03625 or WP_001032163.1 | -
anteisopentadecanoyl-CDPdiacylglycerol-serine O-phosphatidyltransferase | CDP-1,2-dianteisopentadecanoylglycerol (12-methyl-tetradecanoyl, anteiso-C15) + L-serine -> CMP + H+ + Phosphatidylserine (12-methyl-tetradecanoyl, anteiso-C15) | cytoplasm | 2.7.8.8 | WP_001122213.1 or HPF32_RS04765 | -
anteisopentadecanoyl-phosphatidylserine decarboxylase | H+ + Phosphatidylserine (12-methyl-tetradecanoyl, anteiso-C15) -> CO2 + Phosphatidylethanolamine (12-methyl-tetradecanoyl, anteiso-C15) | cytoplasm | 4.1.1.65 | WP_000226144.1 | -
anteisoheptadecanoyl-glycerol-3-phosphate O-acyltransferase | fa12coa,Anteiso-C17:0 CoA Anteisoheptadecanoyl-CoA + Glycerol 3-phosphate -> 1-anteisoheptadecanoyl-sn-glycerol 3-phosphate (14-methyl-hexadecanoyl, anteiso-C17) + CoA | cytoplasm | 2.3.1.15 | WP_001868497.1 or (HPF32_RS07220 and HPF32_RS01070) | -
anteisoheptadecanoyl-1-acylglycerol-3-phosphate O-acyltransferase | 1-anteisoheptadecanoyl-sn-glycerol 3-phosphate (14-methyl-hexadecanoyl, anteiso-C17) + fa12coa,Anteiso-C17:0 CoA Anteisoheptadecanoyl-CoA -> CoA + 1,2-dianteisoheptadecanoyl-sn-glycerol 3-phosphate (14-methyl-hexadecanoyl, anteiso-C17) | cytoplasm | 2.3.1.51 | WP_000841224.1 or HPF32_RS00290 | -
anteisoheptadecanoyl-phosphatidate cytidylyltransferase | CTP + H+ + 1,2-dianteisoheptadecanoyl-sn-glycerol 3-phosphate (14-methyl-hexadecanoyl, anteiso-C17) -> CDP-1,2-dianteisoheptadecanoylglycerol (14-methyl-hexadecanoyl, anteiso-C17) + Diphosphate | cytoplasm | 2.7.7.41 | HPF32_RS01140 or HPF32_RS06685 or WP_000656932.1 | -
anteisoheptadecanoyl-CDPdiacylglycerolsn-glycerol-3-phosphate 3-phosphatidyltransferase | CDP-1,2-dianteisoheptadecanoylglycerol (14-methyl-hexadecanoyl, anteiso-C17) + Glycerol 3-phosphate -> CMP + H+ + Phosphatidylglycerophosphate (14-methyl-hexadecanoyl, anteiso-C17) | cytoplasm | 2.7.8.5 | HPF32_RS04490 or WP_014535430.1 | -
anteisoheptadecanoyl-Phosphatidylglycerophosphate phosphohydrolase | H2O + Phosphatidylglycerophosphate (14-methyl-hexadecanoyl, anteiso-C17) -> Phosphatidylglycerol (14-methyl-hexadecanoyl, anteiso-C17) + phosphate | cytoplasm | 3.1.3.27 | HPF32_RS03625 or WP_001032163.1 | -
anteisoheptadecanoyl-CDPdiacylglycerol-serine O-phosphatidyltransferase | CDP-1,2-dianteisoheptadecanoylglycerol (14-methyl-hexadecanoyl, anteiso-C17) + L-serine -> CMP + H+ + Phosphatidylserine (14-methyl-hexadecanoyl, anteiso-C17) | cytoplasm | 2.7.8.8 | HPF32_RS04765 or WP_001122213.1 | -
anteisoheptadecanoyl-phosphatidylserine decarboxylase | H+ + Phosphatidylserine (14-methyl-hexadecanoyl, anteiso-C17) -> CO2 + Phosphatidylethanolamine (14-methyl-hexadecanoyl, anteiso-C17) | cytoplasm | 4.1.1.65 | WP_000226144.1 | -
isotetradecanoyl-glycerol-3-phosphate O-acyltransferase | Glycerol 3-phosphate + H+ + fa1coa,Iso-C14:0 CoA Isotetradecanoyl-CoA -> 1-isotetradecanoyl-sn-glycerol 3-phosphate (12-methyl-tridecanoyl, iso-C14) + CoA | cytoplasm | 2.3.1.15 | WP_001868497.1 or (HPF32_RS07220 and HPF32_RS01070) | -
isotetradecanoyl-1-acylglycerol-3-phosphate O-acyltransferase | 1-isotetradecanoyl-sn-glycerol 3-phosphate (12-methyl-tridecanoyl, iso-C14) + fa1coa,Iso-C14:0 CoA Isotetradecanoyl-CoA -> CoA + H+ + 1,2-diisotetradecanoyl-sn-glycerol 3-phosphate (12-methyl-tridecanoyl, iso-C14) | cytoplasm | 2.3.1.51 | WP_000841224.1 or HPF32_RS00290 | -
isotetradecanoyl-phosphatidate cytidylyltransferase | CTP + H+ + 1,2-diisotetradecanoyl-sn-glycerol 3-phosphate (12-methyl-tridecanoyl, iso-C14) -> CDP-1,2-diisotetradecanoylglycerol (12-methyl-tridecanoyl, iso-C14) + Diphosphate | cytoplasm | 2.7.7.41 | HPF32_RS01140 or HPF32_RS06685 or WP_000656932.1 | -
isotetradecanoyl-CDPdiacylglycerolsn-glycerol-3-phosphate 3-phosphatidyltransferase | CDP-1,2-diisotetradecanoylglycerol (12-methyl-tridecanoyl, iso-C14) + Glycerol 3-phosphate -> CMP + H+ + Phosphatidylglycerophosphate (12-methyltridecanoyl, iso-C14) | cytoplasm | 2.7.8.5 | WP_014535430.1 or HPF32_RS04490 | -
isotetradecanoyl-Phosphatidylglycerophosphate phosphohydrolase | H2O + Phosphatidylglycerophosphate (12-methyltridecanoyl, iso-C14) -> Phosphatidylglycerol (12-methyltridecanoyl, iso-C14) + phosphate | cytoplasm | 3.1.3.27 | WP_001032163.1 or HPF32_RS03625 | -
isotetradecanoyl-CDPdiacylglycerol-serine O-phosphatidyltransferase | CDP-1,2-diisotetradecanoylglycerol (12-methyl-tridecanoyl, iso-C14) + L-serine -> CMP + H+ + Phosphatidylserine (12-methyl-tridecanoyl, iso-C14) | cytoplasm | 2.7.8.8 | WP_001122213.1 or HPF32_RS04765 | -
isotetradecanoyl-phosphatidylserine decarboxylase | H+ + Phosphatidylserine (12-methyl-tridecanoyl, iso-C14) -> CO2 + Phosphatidylethanolamine (12-methyl-tridecanoyl, iso-C14) | cytoplasm | 4.1.1.65 | WP_000226144.1 | -
isopentadecanoyl-glycerol-3-phosphate O-acyltransferase | Glycerol 3-phosphate + H+ + fa3coa,Iso-C15:0 CoA Isopentadecanoyl-CoA -> 1-isopentadecanoyl-sn-glycerol 3-phosphate (13-methyl-tetradecanoyl, iso-C15) + CoA | cytoplasm | 2.3.1.15 | WP_001868497.1 or (HPF32_RS01070 and HPF32_RS07220) | -
isopentadecanoyl-1-acylglycerol-3-phosphate O-acyltransferase | 1-isopentadecanoyl-sn-glycerol 3-phosphate (13-methyl-tetradecanoyl, iso-C15) + fa3coa,Iso-C15:0 CoA Isopentadecanoyl-CoA -> CoA + H+ + 1,2-diisopentadecanoyl-sn-glycerol 3-phosphate (13-methyl-tetradecanoyl, iso-C15) | cytoplasm | 2.3.1.51 | HPF32_RS00290 or WP_000841224.1 | -
isopentadecanoyl-phosphatidate cytidylyltransferase | CTP + H+ + 1,2-diisopentadecanoyl-sn-glycerol 3-phosphate (13-methyl-tetradecanoyl, iso-C15) -> CDP-1,2-diisopentadecanoylglycerol (13-methyl-tetradecanoyl, iso-C15) + Diphosphate | cytoplasm | 2.7.7.41 | WP_000656932.1 or HPF32_RS06685 or HPF32_RS01140 | -
isopentadecanoyl-CDPdiacylglycerolsn-glycerol-3-phosphate 3-phosphatidyltransferase | CDP-1,2-diisopentadecanoylglycerol (13-methyl-tetradecanoyl, iso-C15) + Glycerol 3-phosphate -> CMP + H+ + Phosphatidylglycerophosphate (13-methyltetradecanoyl, iso-C15) | cytoplasm | 2.7.8.5 | WP_014535430.1 or HPF32_RS04490 | -
isopentadecanoyl-Phosphatidylglycerophosphate phosphohydrolase | H2O + Phosphatidylglycerophosphate (13-methyltetradecanoyl, iso-C15) -> Phosphatidylglycerol (13-methyltetradecanoyl, iso-C15) + phosphate | cytoplasm | 3.1.3.27 | HPF32_RS03625 or WP_001032163.1 | -
isopentadecanoyl-CDPdiacylglycerol-serine O-phosphatidyltransferase | CDP-1,2-diisopentadecanoylglycerol (13-methyl-tetradecanoyl, iso-C15) + L-serine -> CMP + H+ + Phosphatidylserine (13-methyl-tetradecanoyl, iso-C15) | cytoplasm | 2.7.8.8 | HPF32_RS04765 or WP_001122213.1 | -
isopentadecanoyl-phosphatidylserine decarboxylase | H+ + Phosphatidylserine (13-methyl-tetradecanoyl, iso-C15) -> CO2 + Phosphatidylethanolamine (13-methyl-tetradecanoyl, iso-C15) | cytoplasm | 4.1.1.65 | WP_000226144.1 | -
isohexadecanoyl-glycerol-3-phosphate O-acyltransferase | Glycerol 3-phosphate + H+ + fa6coa,Iso-C16:0 CoA Isohexadecanoyl-CoA -> 1-isohexadecanoyl-sn-glycerol 3-phosphate (14-methyl-pentadecanoyl, iso-C16) + CoA | cytoplasm | 2.3.1.15 | WP_001868497.1 or (HPF32_RS07220 and HPF32_RS01070) | -
isohexadecanoyl-1-acylglycerol-3-phosphate O-acyltransferase | 1-isohexadecanoyl-sn-glycerol 3-phosphate (14-methyl-pentadecanoyl, iso-C16) + fa6coa,Iso-C16:0 CoA Isohexadecanoyl-CoA -> CoA + H+ + 1,2-diisohexadecanoyl-sn-glycerol 3-phosphate (14-methyl-pentadecanoyl, iso-C16) | cytoplasm | 2.3.1.51 | HPF32_RS00290 or WP_000841224.1 | -
isohexadecanoyl-phosphatidate cytidylyltransferase | CTP + H+ + 1,2-diisohexadecanoyl-sn-glycerol 3-phosphate (14-methyl-pentadecanoyl, iso-C16) -> CDP-1,2-diisohexadecanoylglycerol (14-methyl-pentadecanoyl, iso-C16) + Diphosphate | cytoplasm | 2.7.7.41 | HPF32_RS01140 or WP_000656932.1 or HPF32_RS06685 | -
isohexadecanoyl-CDPdiacylglycerolsn-glycerol-3-phosphate 3-phosphatidyltransferase | CDP-1,2-diisohexadecanoylglycerol (14-methyl-pentadecanoyl, iso-C16) + Glycerol 3-phosphate -> CMP + H+ + Phosphatidylglycerophosphate (14-methylpentadecanoyl, iso-C16) | cytoplasm | 2.7.8.5 | HPF32_RS04490 or WP_014535430.1 | -
isohexadecanoyl-Phosphatidylglycerophosphate phosphohydrolase | H2O + Phosphatidylglycerophosphate (14-methylpentadecanoyl, iso-C16) -> Phosphatidylglycerol (14-methylpentadecanoyl, iso-C16) + phosphate | cytoplasm | 3.1.3.27 | HPF32_RS03625 or WP_001032163.1 | -
isohexadecanoyl-CDPdiacylglycerol-serine O-phosphatidyltransferase | CDP-1,2-diisohexadecanoylglycerol (14-methyl-pentadecanoyl, iso-C16) + L-serine -> CMP + H+ + Phosphatidylserine (14-methyl-pentadecanoyl, iso-C16) | cytoplasm | 2.7.8.8 | WP_001122213.1 or HPF32_RS04765 | -
isohexadecanoyl-phosphatidylserine decarboxylase | H+ + Phosphatidylserine (14-methyl-pentadecanoyl, iso-C16) -> CO2 + Phosphatidylethanolamine (14-methyl-pentadecanoyl, iso-C16) | cytoplasm | 4.1.1.65 | WP_000226144.1 | -
isoheptadecanoyl-glycerol-3-phosphate O-acyltransferase | Glycerol 3-phosphate + fa11coa, Iso-C17:0 CoA Isoheptadecanoyl-CoA -> 1-isoheptadecanoyl-sn-glycerol 3-phosphate (15-methyl-hexadecanoyl, iso-C17) + CoA | cytoplasm | 2.3.1.15 | WP_001868497.1 or (HPF32_RS07220 and HPF32_RS01070) | -
isoheptadecanoyl-1-acylglycerol-3-phosphate O-acyltransferase | 1-isoheptadecanoyl-sn-glycerol 3-phosphate (15-methyl-hexadecanoyl, iso-C17) + fa11coa, Iso-C17:0 CoA Isoheptadecanoyl-CoA -> CoA + 1,2-diisoheptadecanoyl-sn-glycerol 3-phosphate (15-methyl-hexadecanoyl, iso-C17) | cytoplasm | 2.3.1.51 | HPF32_RS00290 or WP_000841224.1 | -
isoheptadecanoyl-phosphatidate cytidylyltransferase | CTP + H+ + 1,2-diisoheptadecanoyl-sn-glycerol 3-phosphate (15-methyl-hexadecanoyl, iso-C17) -> CDP-1,2-diisoheptadecanoylglycerol (15-methyl-hexadecanoyl, iso-C17) + Diphosphate | cytoplasm | 2.7.7.41 | HPF32_RS01140 or WP_000656932.1 or HPF32_RS06685 | -
isoheptadecanoyl-CDPdiacylglycerolsn-glycerol-3-phosphate 3-phosphatidyltransferase | CDP-1,2-diisoheptadecanoylglycerol (15-methyl-hexadecanoyl, iso-C17) + Glycerol 3-phosphate -> CMP + H+ + Phosphatidylglycerophosphate (15-methyl-hexadecanoyl, iso-C17) | cytoplasm | 2.7.8.5 | HPF32_RS04490 or WP_014535430.1 | -
isoheptadecanoyl-Phosphatidylglycerophosphate phosphohydrolase | H2O + Phosphatidylglycerophosphate (15-methyl-hexadecanoyl, iso-C17) -> Phosphatidylglycerol (15-methyl-hexadecanoyl, iso-C17) + phosphate | cytoplasm | 3.1.3.27 | WP_001032163.1 or HPF32_RS03625 | -
isoheptadecanoyl-CDPdiacylglycerol-serine O-phosphatidyltransferase | CDP-1,2-diisoheptadecanoylglycerol (15-methyl-hexadecanoyl, iso-C17) + L-serine -> CMP + H+ + Phosphatidylserine (15-methyl-hexadecanoyl, iso-C17) | cytoplasm | 2.7.8.8 | HPF32_RS04765 or WP_001122213.1 | -
isoheptadecanoyl-phosphatidylserine decarboxylase | H+ + Phosphatidylserine (15-methyl-hexadecanoyl, iso-C17) -> CO2 + Phosphatidylethanolamine (15-methyl-hexadecanoyl, iso-C17) | cytoplasm | 4.1.1.65 | WP_000226144.1 | -
Glycerol-3-Phosphate Dehydrogenase (NAD) | Glycerol 3-phosphate + NAD+ <-> Dihydroxyacetone phosphate + H+ + NADH | cytoplasm | 1.1.1.94 | HPF32_RS02045 or HPF32_RS02045 | -
glycerol-3-phosphate dehydrogenase (NADP) | Glycerol 3-phosphate + NADP+ -> Dihydroxyacetone phosphate + H+ + NADPH | cytoplasm | 1.1.1.94 | HPF32_RS02045 or HPF32_RS02045 | -
Phosphatidylserine syntase (n-C18:0) | CDP-1,2-dioctadecanoylglycerol + L-serine -> CMP + H+ + phosphatidylserine (dioctadecanoyl, n-C18:0) | cytoplasm | 2.7.8.8 | WP_001122213.1 or HPF32_RS04765 | -
Phosphatidylserine decarboxylase (n-C18:0) | H+ + phosphatidylserine (dioctadecanoyl, n-C18:0) -> CO2 + phosphatidylethanolamine (dioctadecanoyl, n-C18:0) | cytoplasm | 4.1.1.65 | WP_000226144.1 | -
N-Acyl-L-amino-acid amidohydrolase | N-Acyl-L-amino acid + H2O <-> R total + H+ + L-2-Amino acid | cytoplasm | - | WP_000339196.1 | -
6-carboxyhexanoate-CoA ligase | ATP + CoA + Pimelate -> AMP + Pimeloyl-CoA + Diphosphate | cytoplasm | 6.2.1.14 | - | -
Choline dehydrogenase (NADP) | Choline + NADP+ <-> betaine aldehyde + H+ + NADPH | cytoplasm | - | HPF32_RS05335 | -
diacylglycerol kinase (n-C12:0) | 1,2-Diacyl-sn-glycerol (didodecanoyl, n-C12:0) + ATP -> ADP + H+ + 1,2-didodecanoyl-sn-glycerol 3-phosphate | cytoplasm | 2.7.1.107 | HPF32_RS03230 or WP_001279242.1 | -
diacylglycerol kinase (n-C14:0) | 1,2-Diacyl-sn-glycerol (ditetradecanoyl, n-C14:0) + ATP -> ADP + H+ + 1,2-ditetradecanoyl-sn-glycerol 3-phosphate | cytoplasm | 2.7.1.107 | HPF32_RS03230 or WP_001279242.1 | -
diacylglycerol kinase (n-C14:1) | 1,2-Diacyl-sn-glycerol (ditetradec-7-enoyl, n-C14:1) + ATP -> ADP + H+ + 1,2-ditetradec-7-enoyl-sn-glycerol 3-phosphate | cytoplasm | 2.7.1.107 | HPF32_RS03230 or WP_001279242.1 | -
diacylglycerol kinase (n-C16:0) | 1,2-Diacyl-sn-glycerol (dihexadecanoyl, n-C16:0) + ATP -> ADP + H+ + 1,2-dihexadecanoyl-sn-glycerol 3-phosphate | cytoplasm | 2.7.1.107 | WP_001279242.1 or HPF32_RS03230 | -
diacylglycerol kinase (n-C16:1) | 1,2-Diacyl-sn-glycerol (dihexadec-9-enoyl, n-C16:1) + ATP -> ADP + H+ + 1,2-dihexadec-9-enoyl-sn-glycerol 3-phosphate | cytoplasm | 2.7.1.107 | HPF32_RS03230 or WP_001279242.1 | -
diacylglycerol kinase (n-C18:0) | 1,2-Diacyl-sn-glycerol (dioctadecanoyl, n-C18:0) + ATP -> ADP + H+ + 1,2-dioctadecanoyl-sn-glycerol 3-phosphate | cytoplasm | 2.7.1.107 | HPF32_RS03230 or WP_001279242.1 | -
diacylglycerol kinase (n-C18:1) | 1,2-Diacyl-sn-glycerol (dioctadec-11-enoyl, n-C18:1) + ATP -> ADP + H+ + 1,2-dioctadec-11-enoyl-sn-glycerol 3-phosphate | cytoplasm | 2.7.1.107 | WP_001279242.1 or HPF32_RS03230 | -
Ethanolamine-Phosphate Cytidylyltransferase | (2-Aminoethyl)phosphonate + CTP + H+ -> CMP-2-aminoethylphosphonate + Diphosphate | cytoplasm | 2.7.7.14 | HPF32_RS06515 | -
Phosphatidylcholine:Sterol O-Acyltransferase | cholesterol + Phosphatidylcholine -> lysophosphatidylcholine + cholesterol ester | cytoplasm | 2.3.1.43 | WP_000491900.1 or HPF32_RS02985 | -
Lysolecithin 2,3-acylmutase | 2-Acyl-Sn-Glycero-3-Phosphocholine <-> lysophosphatidylcholine | cytoplasm | - | WP_000688355.1 or HPF32_RS00450 or HPF32_RS06225 | -
anteisoheptadecanoyl-Diacylglycerol kinase | 1,2-Dianteisoheptadecanoyl-sn-glycerol + ATP -> ADP + H+ + 1,2-dianteisoheptadecanoyl-sn-glycerol 3-phosphate (14-methyl-hexadecanoyl, anteiso-C17) | cytoplasm | 2.7.1.107 | WP_001279242.1 or HPF32_RS03230 | -
anteisopentadecanoyl-Diacylglycerol kinase | 1,2-Dianteisopentadecanoyl-sn-glycerol + ATP -> ADP + H+ + 1,2-dianteisopentadecanoyl-sn-glycerol 3-phosphate (12-methyl-tetradecanoyl, anteiso-C15) | cytoplasm | 2.7.1.107 | HPF32_RS03230 or WP_001279242.1 | -
isoheptadecanoyl-Diacylglycerol kinase | 1,2-Diisoheptadecanoyl-sn-glycerol + ATP -> ADP + H+ + 1,2-diisoheptadecanoyl-sn-glycerol 3-phosphate (15-methyl-hexadecanoyl, iso-C17) | cytoplasm | 2.7.1.107 | WP_001279242.1 or HPF32_RS03230 | -
isohexadecanoyl-Diacylglycerol kinase | 1,2-Diisohexadecanoyl-sn-glycerol + ATP -> ADP + H+ + 1,2-diisohexadecanoyl-sn-glycerol 3-phosphate (14-methyl-pentadecanoyl, iso-C16) | cytoplasm | 2.7.1.107 | WP_001279242.1 or HPF32_RS03230 | -
isopentadecanoyl-Diacylglycerol kinase | 1,2-Diisopentadecanoyl-sn-glycerol + ATP -> ADP + H+ + 1,2-diisopentadecanoyl-sn-glycerol 3-phosphate (13-methyl-tetradecanoyl, iso-C15) | cytoplasm | 2.7.1.107 | HPF32_RS03230 or WP_001279242.1 | -
isotetradecanoyl-Diacylglycerol kinase | 1,2-Diisotetradecanoyl-sn-glycerol + ATP -> ADP + H+ + 1,2-diisotetradecanoyl-sn-glycerol 3-phosphate (12-methyl-tridecanoyl, iso-C14) | cytoplasm | 2.7.1.107 | HPF32_RS03230 or WP_001279242.1 | -
CTP:N-methylethanolamine-phosphate cytidylyltransferase | N-methylethanolaminium phosphate(1-) + CTP + H+ <-> CDP-N-methylethanolamine + Diphosphate | cytoplasm | - | HPF32_RS04505 | -
Phosphoethanolamine Cytidyltransferase | CTP + O-phosphonatoethanaminium(1-) + H+ -> CDP-ethanolamine(1-) + Diphosphate | cytoplasm | 2.7.7.14 | HPF32_RS06515 | -
Alkyl Acylglycerol Phosphoethanolamine Transferase | 1-alkyl 2-acylglycerol + CDP-ethanolamine(1-) + H+ -> 1-alkyl 2-acylglycerol 3-phosphoethanolamine + CMP + H2O | cytoplasm | - | HPF32_RS02465 or WP_000967128.1 | -